Cardiolipin Biosynthesis CL(i-13:0/a-25:0/i-13:0/i-20:0) (SMP0056701, PW057619)

Organism: Homo sapiens
Category: Disease

Summary:
Cardiolipin (CL) is an important component of the inner mitochondrial membrane where it constitutes about 20% of the total lipid composition. It is essential for the optimal function of numerous enzymes that are involved in mitochondrial energy metabolism. (Wikipedia) Cardiolipin biosynthesis occurs mainly in the mitochondria, but there also exists an alternative synthesis route for CDP-diacylglycerol that takes place in the endoplasmic reticulum. This second route may supplement this pathway. All membrane-localized enzymes are coloured dark green in the image. First, dihydroxyacetone phosphate (or glycerone phosphate) from glycolysis is used by the cytosolic enzyme glycerol-3-phosphate dehydrogenase [NAD(+)] to synthesize sn-glycerol 3-phosphate. Second, the mitochondrial outer membrane enzyme glycerol-3-phosphate acyltransferase esterifies an acyl-group to the sn-1 position of sn-glycerol 3-phosphate to form 1-acyl-sn-glycerol 3-phosphate (lysophosphatidic acid or LPA). Third, the enzyme 1-acyl-sn-glycerol-3-phosphate acyltransferase converts LPA into phosphatidic acid (PA or 1,2-diacyl-sn-glycerol 3-phosphate) by esterifying an acyl-group to the sn-2 position of the glycerol backbone. PA is then transferred to the inner mitochondrial membrane to continue cardiolipin synthesis. Fourth, magnesium-dependent phosphatidate cytidylyltransferase catalyzes the conversion of PA into CDP-diacylglycerol. Fifth, CDP-diacylglycerol--glycerol-3-phosphate 3-phosphatidyltransferase synthesizes phosphatidylglycerophosphate (PGP). Sixth, phosphatidylglycerophosphatase and protein-tyrosine phosphatase dephosphorylates PGP to form phosphatidylglycerol (PG). Last, cardiolipin synthase catalyzes the synthesis of cardiolipin by transferring a phosphatidyl group from a second CDP-diacylglycerol to PG. It requires a divalent metal cation cofactor. Newly synthesized cardiolipins undergo remodeling, a process carried out by the enzyme tafazzin. A mutated tafazzin gene disrupts this post-synthetic remodeling and causes Barth syndrome (BTHS), an X-linked human disease (PMID: 16973164). BTHS patients seem to lack acyl specificity and consequently, many potential cardiolipin species can exist (PMID: 16226238).

Reactions:
1. NADH + Dihydroxyacetone phosphate + Hydrogen Ion => NAD + Glycerol 3-phosphate; enzyme: Glycerol-3-phosphate dehydrogenase [NAD(+)], cytoplasmic (GPD1)
2. Isotridecanoyl-CoA + Glycerol 3-phosphate => Coenzyme A + LPA(i-13:0/0:0); enzyme: Glycerol-3-phosphate acyltransferase 1, mitochondrial (GPAM)
3. LPA(i-13:0/0:0) + Anteisopentacosanoyl-CoA => Coenzyme A + PA(i-13:0/a-25:0); enzyme: 1-acyl-sn-glycerol-3-phosphate acyltransferase epsilon (AGPAT5)
4. Cytidine triphosphate + PA(i-13:0/a-25:0) => CDP-DG(i-13:0/a-25:0) + Pyrophosphate; enzyme: Phosphatidate cytidylyltransferase 2 (CDS2); EC 2.7.7.41
5. CDP-DG(i-13:0/a-25:0) + Glycerol 3-phosphate => Cytidine monophosphate + PGP(i-13:0/a-25:0); enzyme: CDP-diacylglycerol--glycerol-3-phosphate 3-phosphatidyltransferase, mitochondrial (PGS1); EC 2.7.8.5
6. Water + PGP(i-13:0/a-25:0) => PG(i-13:0/a-25:0) + Phosphate; enzyme: Phosphatidylglycerophosphatase and protein-tyrosine phosphatase 1 (PTPMT1)
7. CDP-DG(i-13:0/i-20:0) + PG(i-13:0/a-25:0) => Cytidine monophosphate + CL(i-13:0/a-25:0/i-13:0/i-20:0); enzyme: Cardiolipin synthase (CRLS1)

Linked pathways:
Glycolysis via Dihydroxyacetone phosphate

Proteins:
Phosphatidate cytidylyltransferase 2 (CDS2, O95674); Cardiolipin synthase (CRLS1, Q9UJA2); CDP-diacylglycerol--glycerol-3-phosphate 3-phosphatidyltransferase, mitochondrial (PGS1, Q32NB8); Glycerol-3-phosphate acyltransferase 1, mitochondrial (GPAM, Q9HCL2); Glycerol-3-phosphate dehydrogenase [NAD(+)], cytoplasmic (GPD1, P21695); Phosphatidylglycerophosphatase and protein-tyrosine phosphatase 1 (PTPMT1, Q8WUK0); 1-acyl-sn-glycerol-3-phosphate acyltransferase epsilon (AGPAT5, Q9NUQ2)

Metabolites:
Anteisopentacosanoyl-CoA; CDP-DG(i-13:0/a-25:0); CDP-DG(i-13:0/i-20:0); CL(i-13:0/a-25:0/i-13:0/i-20:0); Coenzyme A; Cytidine monophosphate; Cytidine triphosphate; Dihydroxyacetone phosphate; Glycerol 3-phosphate; Hydrogen Ion; Isotridecanoyl-CoA; LPA(i-13:0/0:0); NAD; NADH; PA(i-13:0/a-25:0); PG(i-13:0/a-25:0); PGP(i-13:0/a-25:0); Phosphate; Pyrophosphate; Water

References:
PMID 16678169, PMID 21173190, PMID 22409430, PMID 18238778, PMID 16460752, PMID 24549054, PMID 7772607, PMID 14702039, PMID 17974005